Lactobacillus johnsonii strain W1 (Tjmoutinho/Lactobacillus): Glutathione metabolism
Organism: Lactobacillus johnsonii
3 reactions and 3 genes.
The model file names no subsystems; reactions are grouped by the subsystem or pathway that their identifiers have in BiGG, VMH, KEGG or MetaCyc, so a group may be only a fragment of its pathway.

reaction | equation | compartment | EC | gene rule | PMID
rxn00650_c: L-cysteinylglycine dipeptidase | H2O + Cys-Gly ⇌ Glycine + L-Cysteine | cytosol | 3.4.11.1, 3.4.11.2, 3.4.11.23 | 33959_._153_._peg_._1078 or 33959_._153_._peg_._1021 | -
rxn00350_c: glutathione gamma-glutamylaminopeptidase | L-Glutamate + Cys-Gly → H2O + GSH | cytosol | 2.3.2.2, 3.4.19.13 | - | -
rxn06060_c: Thiosulfate:thiol sulfurtransferase | 2 GSH + H2S2O3 ⇌ H+ + Sulfite + Oxidized glutathione + H2S | cytosol | 2.8.1.3 | 33959_._153_._peg_._1673 | -